Pathway: Biosynthesis of nucleotide sugars - Pontibacillus sp. HMF3514
KEGG pathway pof01250
Organism: Pontibacillus sp. HMF3514 (Prokaryotes > Bacteria > Bacilli > Pontibacillus)
The steps and any description are KEGG's general ones. This genome's genes are matched to them by orthology.
Class: Pathway map

UDP-MurNAc biosynthesis, Fru-6P => UDP-MurNAc (module M00995, complete in this genome):
1) D-Fructose 6-phosphate => D-Glucosamine 6-phosphate. L-Glutamine + D-Fructose 6-phosphate <=> L-Glutamate + D-Glucosamine 6-phosphate (R00768, EC 2.6.1.16). Catalysed by glutamine---fructose-6-phosphate transaminase (isomerizing): glmS (GS400_01105), glmS (GS400_19565).
2) D-Glucosamine 6-phosphate => alpha-D-Glucosamine 1-phosphate. alpha-D-Glucosamine 1-phosphate <=> D-Glucosamine 6-phosphate (R02060, EC 5.4.2.10). Catalysed by phosphoglucosamine mutase: GS400_01100.
3) alpha-D-Glucosamine 1-phosphate => N-Acetyl-alpha-D-glucosamine 1-phosphate. Acetyl-CoA + alpha-D-Glucosamine 1-phosphate <=> CoA + N-Acetyl-alpha-D-glucosamine 1-phosphate (R05332, EC 2.3.1.157). Catalysed by bifunctional UDP-N-acetylglucosamine pyrophosphorylase / glucosamine-1-phosphate N-acetyltransferase: glmU (GS400_00360), glmU (GS400_19575).
4) N-Acetyl-alpha-D-glucosamine 1-phosphate => UDP-N-acetyl-alpha-D-glucosamine. UTP + N-Acetyl-alpha-D-glucosamine 1-phosphate <=> Diphosphate + UDP-N-acetyl-alpha-D-glucosamine (R00416, EC 2.7.7.23). Catalysed by bifunctional UDP-N-acetylglucosamine pyrophosphorylase / glucosamine-1-phosphate N-acetyltransferase: glmU.
5) UDP-N-acetyl-alpha-D-glucosamine => UDP-N-acetyl-3-(1-carboxyvinyl)-D-glucosamine. Phosphoenolpyruvate + UDP-N-acetyl-alpha-D-glucosamine <=> UDP-N-acetyl-3-(1-carboxyvinyl)-D-glucosamine + Orthophosphate (R00660, EC 2.5.1.7). Catalysed by UDP-N-acetylglucosamine 1-carboxyvinyltransferase: murA (GS400_17930), GS400_18280.
6) UDP-N-acetyl-3-(1-carboxyvinyl)-D-glucosamine => UDP-N-acetylmuramate. UDP-N-acetylmuramate + NAD+ <=> UDP-N-acetyl-3-(1-carboxyvinyl)-D-glucosamine + NADH + H+ (R03191, EC 1.3.1.98). Catalysed by UDP-N-acetylmuramate dehydrogenase: murB (GS400_07495). Alternatively: UDP-N-acetylmuramate + NADP+ <=> UDP-N-acetyl-3-(1-carboxyvinyl)-D-glucosamine + NADPH + H+ (R03192, EC 1.3.1.98). Catalysed by UDP-N-acetylmuramate dehydrogenase: murB.

dTDP-L-Rha biosynthesis, Glc-1P => dTDP-L-Rha (module M00793, complete in this genome):
1) D-Glucose 1-phosphate => dTDP-glucose. dTTP + D-Glucose 1-phosphate <=> Diphosphate + dTDP-glucose (R02328, EC 2.7.7.24). Catalysed by glucose-1-phosphate thymidylyltransferase: rfbA (GS400_17615).
2) dTDP-glucose => dTDP-4-oxo-6-deoxy-D-glucose. dTDP-glucose <=> dTDP-4-oxo-6-deoxy-D-glucose + H2O (R06513, EC 4.2.1.46). Catalysed by dTDP-glucose 4,6-dehydratase: rfbB (GS400_17600).
3) dTDP-4-oxo-6-deoxy-D-glucose <=> dTDP-4-dehydro-beta-L-rhamnose (R06514, EC 5.1.3.13). Catalysed by dTDP-4-dehydrorhamnose 3,5-epimerase: rfbC (GS400_17610).
4) dTDP-4-dehydro-beta-L-rhamnose => dTDP-L-rhamnose. dTDP-L-rhamnose + NADP+ <=> dTDP-4-dehydro-beta-L-rhamnose + NADPH + H+ (R02777, EC 1.1.1.133). Catalysed by dTDP-4-dehydrorhamnose reductase: rfbD (GS400_17605).

UDP-Glc biosynthesis, Glc => UDP-Glc (module M00549, complete in this genome):
1) alpha-D-Glucose => alpha-D-Glucose 6-phosphate. ATP + alpha-D-Glucose <=> ADP + alpha-D-Glucose 6-phosphate (R01786, EC 2.7.1.2). Catalysed by glucokinase: GS400_13410, GS400_19470.
2) alpha-D-Glucose 6-phosphate => D-Glucose 1-phosphate. D-Glucose 1-phosphate <=> alpha-D-Glucose 6-phosphate (R00959, EC 5.4.2.2). Catalysed by phosphoglucomutase: GS400_18855.
3) D-Glucose 1-phosphate => UDP-glucose. UTP + D-Glucose 1-phosphate <=> Diphosphate + UDP-glucose (R00289, EC 2.7.7.9). Catalysed by UTP--glucose-1-phosphate uridylyltransferase: galU (GS400_17085), galU (GS400_17705).

UDP-GlcA/GalA biosynthesis, UDP-Glc => UDP-GlcA => UDP-GalA (module M00999, complete in this genome):
1) UDP-glucose => UDP-glucuronate. UDP-glucose + H2O + 2 NAD+ <=> UDP-glucuronate + 2 NADH + 2 H+ (R00286, EC 1.1.1.22). Catalysed by UDPglucose 6-dehydrogenase: GS400_02250, GS400_17710.
2) UDP-glucuronate <=> UDP-D-galacturonate (R01385, EC 5.1.3.6). Catalysed by UDP-glucuronate 4-epimerase: GS400_02215.

UDP-ManNAcA biosynthesis, UDP-GlcNAc => UDP-ManNAcA (module M01014, complete in this genome):
1) UDP-N-acetyl-alpha-D-glucosamine <=> UDP-N-acetyl-D-mannosamine (R00420, EC 5.1.3.14). Catalysed by UDP-N-acetylglucosamine 2-epimerase (non-hydrolysing): GS400_18060.
2) UDP-N-acetyl-D-mannosamine => UDP-N-acetyl-D-mannosaminouronate. UDP-N-acetyl-D-mannosamine + 2 NAD+ + H2O <=> UDP-N-acetyl-D-mannosaminouronate + 2 NADH + 2 H+ (R03317, EC 1.1.1.336). Catalysed by UDP-N-acetyl-D-mannosaminuronic acid dehydrogenase: GS400_17795.

GDP-Man biosynthesis, Fru-6P => GDP-Man (module M01000, partly present):
1) D-Fructose 6-phosphate <=> D-Mannose 6-phosphate. D-Mannose 6-phosphate <=> D-Fructose 6-phosphate (R00772, EC 5.3.1.8). Catalysed by mannose-6-phosphate isomerase: manA (GS400_10505).
2) D-Mannose 6-phosphate => D-Mannose 1-phosphate. Reaction R01818. No gene is listed for this step.
3) D-Mannose 1-phosphate => GDP-mannose. GTP + D-Mannose 1-phosphate <=> Diphosphate + GDP-mannose (R00885, EC 2.7.7.13). Catalysed by mannose-1-phosphate guanylyltransferase: GS400_17620.

Further reactions:
* UDP-N-acetyl-alpha-D-glucosamine => UDP-2-acetamido-4-dehydro-2,6-dideoxyglucose. UDP-N-acetyl-alpha-D-glucosamine <=> UDP-2-acetamido-4-dehydro-2,6-dideoxyglucose + H2O (R10266, EC 4.2.1.135). Catalysed by UDP-N-acetylglucosamine 4,6-dehydratase: GS400_17700.
* D-glycero-beta-D-manno-Heptose 1,7-bisphosphate => D-glycero-beta-D-manno-Heptose 1-phosphate. D-glycero-beta-D-manno-Heptose 1,7-bisphosphate + H2O <=> D-glycero-beta-D-manno-Heptose 1-phosphate + Orthophosphate (R05647, EC 3.1.3.82). Catalysed by D-glycero-D-manno-heptose 1,7-bisphosphate phosphatase: GS400_01920, GS400_12385, GS400_16435.
* UDP-N-acetyl-alpha-D-glucosamine => UDP-N-acetyl-2-amino-2-deoxy-D-glucuronate. UDP-N-acetyl-alpha-D-glucosamine + 2 NAD+ + H2O <=> UDP-N-acetyl-2-amino-2-deoxy-D-glucuronate + 2 NADH + 2 H+ (R00421, EC 1.1.1.136). Catalysed by UDP-N-acetyl-D-glucosamine dehydrogenase: GS400_19560.
* UDP-N-acetyl-2-amino-2-deoxy-D-glucuronate => UDP-2-acetamido-2-deoxy-alpha-D-ribo-hex-3-uluronate. UDP-N-acetyl-2-amino-2-deoxy-D-glucuronate + NAD+ <=> UDP-2-acetamido-2-deoxy-alpha-D-ribo-hex-3-uluronate + NADH + H+ (R10140, EC 1.1.1.335). Catalysed by UDP-N-acetyl-2-amino-2-deoxyglucuronate dehydrogenase: GS400_13830.
* D-glycero-alpha-D-manno-Heptose 1,7-bisphosphate => D-glycero-alpha-D-manno-Heptose 1-phosphate. D-glycero-alpha-D-manno-Heptose 1,7-bisphosphate + H2O <=> D-glycero-alpha-D-manno-Heptose 1-phosphate + Orthophosphate (R09771, EC 3.1.3.83). Catalysed by D-glycero-D-manno-heptose 1,7-bisphosphate phosphatase: GS400_01920, GS400_12385, GS400_16435.
* dTDP-6-deoxy-beta-L-talose <=> dTDP-L-rhamnose (R10279, EC 5.1.3.25). Catalysed by dTDP-L-rhamnose 4-epimerase: GS400_17670.
* alpha-D-Glucose 6-phosphate <=> D-Fructose 6-phosphate (R13199, EC 5.3.1.9). Catalysed by glucose-6-phosphate isomerase: GS400_15780.
* UDP-glucose => UDP-6-sulfoquinovose. UDP-glucose + Sulfite <=> UDP-6-sulfoquinovose + H2O (R05775, EC 3.13.1.1). Catalysed by UDP-sulfoquinovose synthase: GS400_10000.
* D-Fructose => D-Fructose 6-phosphate. ATP + D-Fructose <=> ADP + D-Fructose 6-phosphate (R00760, EC 2.7.1.4). Catalysed by fructokinase: GS400_07140.

Modules complete in this genome:
* UDP-Glc biosynthesis, Glc => UDP-Glc (M00549)
* dTDP-L-Rha biosynthesis, Glc-1P => dTDP-L-Rha (M00793)
* UDP-GlcNAc biosynthesis, prokaryotes, Fru-6P => UDP-GlcNAc (M00909)
* UDP-MurNAc biosynthesis, Fru-6P => UDP-MurNAc (M00995)
* UDP-GlcA/GalA biosynthesis, UDP-Glc => UDP-GlcA => UDP-GalA (M00999)
* UDP-ManNAcA biosynthesis, UDP-GlcNAc => UDP-ManNAcA (M01014)
